Escherichia coli str. K-12 substr. MG1655 (jmcamza/biotech-strains-gems): Lipopolysaccharide Biosynthesis / Recycling
Organism: Escherichia coli
71 reactions and 64 genes.
The model file names no subsystems; reactions are grouped by the subsystem or pathway that their identifiers have in BiGG, VMH, KEGG or MetaCyc, so a group may be only a fragment of its pathway.

1. Enterobacterial common antigen transferase (flippase, cytoplasm to periplasm)
   Undecaprenyl-diphospho N-acetylglucosamine-N-acetylmannosaminuronate-N-acetamido-4,6-dideoxy-D-galactose [cytosol] => Undecaprenyl-diphospho N-acetylglucosamine-N-acetylmannosaminuronate-N-acetamido-4,6-dideoxy-D-galactose [periplasm]
   Genes: NP_418239.1

2. Enterobacterial common antigen polymerase (periplasm)
   2 Undecaprenyl-diphospho N-acetylglucosamine-N-acetylmannosaminuronate-N-acetamido-4,6-dideoxy-D-galactose => (enterobacterial common antigen)x2 undecaprenyl-diphosphate + H+ + Undecaprenyl diphosphate  (periplasm)
   Genes: NP_418232.2 and NP_418241.1

3. Enterobacterial common antigen polymerase (periplasm)
   (enterobacterial common antigen)x2 undecaprenyl-diphosphate + Undecaprenyl-diphospho N-acetylglucosamine-N-acetylmannosaminuronate-N-acetamido-4,6-dideoxy-D-galactose => (enterobacterial common antigen)x3 undecaprenyl-diphosphate + H+ + Undecaprenyl diphosphate  (periplasm)
   Genes: NP_418232.2 and NP_418241.1

4. Enterobacterial common antigen polymerase (periplasm)
   (enterobacterial common antigen)x3 undecaprenyl-diphosphate + Undecaprenyl-diphospho N-acetylglucosamine-N-acetylmannosaminuronate-N-acetamido-4,6-dideoxy-D-galactose => (enterobacterial common antigen)x4 undecaprenyl-diphosphate + H+ + Undecaprenyl diphosphate  (periplasm)
   Genes: NP_418232.2 and NP_418241.1

5. Enterobacterial common antigen (x4) O-antigen ligase (periplasm)
   Core oligosaccharide lipid A + (enterobacterial common antigen)x4 undecaprenyl-diphosphate => (enterobacterial common antigen)x4 core oligosaccharide lipid A + H+ + Undecaprenyl diphosphate  (periplasm)
   Genes: NP_418079.1

6. Enterobacterial common antigen (x4) core oligosaccharide lipid A transport via ABC system (periplasm to extracellular)
   ATP [cytosol] + H2O [cytosol] + (enterobacterial common antigen)x4 core oligosaccharide lipid A [periplasm] => ADP [cytosol] + H+ [cytosol] + Phosphate [cytosol] + (enterobacterial common antigen)x4 core oligosaccharide lipid A [extracellular space]
   Genes: NP_417666.1 and NP_417667.1 and NP_417668.1 and NP_418682.1 and NP_418683.4

7. Lipid A core kinase (periplasm)
   Core oligosaccharide lipid A + Undecaprenyl diphosphate => Core oligosaccharide lipid A diphosphate + Undecaprenyl phosphate  (periplasm)
   Genes: NP_416679.4

8. Core oligosaccharide lipid A diphosphate transport via ABC system (periplasm to extracellular)
   ATP [cytosol] + H2O [cytosol] + Core oligosaccharide lipid A diphosphate [periplasm] => ADP [cytosol] + H+ [cytosol] + Phosphate [cytosol] + Core oligosaccharide lipid A diphosphate [extracellular space]
   Genes: NP_417666.1 and NP_417667.1 and NP_417668.1 and NP_418682.1 and NP_418683.4

9. Undecaprenyl phosphate transport (cytoplasm to periplasm)
   Undecaprenyl phosphate [periplasm] => Undecaprenyl phosphate [cytosol]

10. Undecaprenyl phosphate-L-Ara4FN transferase
   Undecaprenyl phosphate + Uridine 5''-diphospho-{beta}-4-deoxy-4-formamido-L-arabinose => Undecaprenyl phosphate-4-amino-4-formyl-L-arabinose + UDP  (cytosol)
   Genes: NP_416757.1 or NP_416852.1

11. Undecaprenyl phosphate-L-Ara4FN formylase
   H2O + Undecaprenyl phosphate-4-amino-4-formyl-L-arabinose => Formate + Undecaprenyl phosphate-4-amino-4-deoxy-L-arabinose  (cytosol)
   Genes: NP_416759.1

12. Transport (cytoplasm to periplasm)
   Undecaprenyl phosphate-4-amino-4-deoxy-L-arabinose [cytosol] => Undecaprenyl phosphate-4-amino-4-deoxy-L-arabinose [periplasm]
   Genes: NP_416761.4 and YP_588462.1

13. 4-amino-4-deoxy-L-arabinotransferase (LPS lipid A modification, periplasmic face of membrane))
   Core oligosaccharide lipid A + Undecaprenyl phosphate-4-amino-4-deoxy-L-arabinose => 4-Amino-4-deoxy-L-arabinose modified core oligosaccharide lipid A + Undecaprenyl phosphate  (periplasm)
   Genes: NP_416760.1

14. Arabinose modified core oligosaccharide lipid A transport via ABC system (periplasm to extracellular)
   ATP [cytosol] + H2O [cytosol] + 4-Amino-4-deoxy-L-arabinose modified core oligosaccharide lipid A [periplasm] => ADP [cytosol] + H+ [cytosol] + Phosphate [cytosol] + 4-Amino-4-deoxy-L-arabinose modified core oligosaccharide lipid A [extracellular space]
   Genes: NP_417666.1 and NP_417667.1 and NP_417668.1 and NP_418682.1 and NP_418683.4

15. KDO(2)-lipid IV A transport via ABC system (periplasm to extracellular)
   ATP [cytosol] + H2O [cytosol] + KDO(2)-lipid IV(A) [periplasm] => ADP [cytosol] + H+ [cytosol] + Phosphate [cytosol] + KDO(2)-lipid IV(A) [extracellular space]
   Genes: NP_417666.1 and NP_417667.1 and NP_417668.1 and NP_418682.1 and NP_418683.4

16. 3-deoxy -D-manno-octulosonic -acid 8-phosphate synthase, EC 2.5.1.55
   D-Arabinose 5-phosphate + H2O + Phosphoenolpyruvate => 3-Deoxy-D-manno-octulosonate 8-phosphate + Phosphate  (cytosol)
   Genes: NP_415733.1

17. 3-deoxy-manno-octulosonate-8-phosphatase, EC 3.1.3.45
   H2O + 3-Deoxy-D-manno-octulosonate 8-phosphate => 3-Deoxy-D-manno-2-octulosonate + Phosphate  (cytosol)
   Genes: NP_417665.1

18. 3-deoxy-manno-octulosonate cytidylyltransferase, EC 2.7.7.38
   CTP + 3-Deoxy-D-manno-2-octulosonate => CMP-3-deoxy-D-manno-octulosonate + Diphosphate  (cytosol)
   Genes: NP_415438.1

19. 3-deoxy-D-manno-octulosonic acid transferase, EC 2.4.99.12
   CMP-3-deoxy-D-manno-octulosonate + 2,3,2'3'-Tetrakis(beta-hydroxymyristoyl)-D-glucosaminyl-1,6-beta-D-glucosamine 1,4'-bisphosphate => CMP + H+ + KDO-lipid IV(A)  (cytosol)
   Genes: NP_418090.1

20. 3-deoxy-D-manno-octulosonic acid transferase, EC 2.4.99.13
   CMP-3-deoxy-D-manno-octulosonate + KDO-lipid IV(A) => CMP + H+ + KDO(2)-lipid IV(A)  (cytosol)
   Genes: NP_418090.1

21. Endotoxin Synthesis (lauroyl transferase), EC 2.3.1.241
   Dodecanoyl-ACP (n-C12:0ACP) + KDO(2)-lipid IV(A) => Acyl carrier protein + KDO(2)-lipid IV(A) with laurate  (cytosol)
   Genes: NP_415572.1

22. UDP-N-acetylglucosamine acyltransferase, EC 2.3.1.129
   (R)-3-Hydroxytetradecanoyl-[acyl-carrier protein] + UDP-N-acetyl-D-glucosamine <=> Acyl carrier protein + UDP-3-O-(3-hydroxytetradecanoyl)-N-acetylglucosamine  (cytosol)
   Genes: NP_414723.1 or (NP_414723.1 and NP_415612.1)

23. UDP-3-O-acetylglucosamine deacetylase, EC 3.5.1.108
   H2O + UDP-3-O-(3-hydroxytetradecanoyl)-N-acetylglucosamine => Acetate + UDP-3-O-(3-hydroxytetradecanoyl)-D-glucosamine  (cytosol)
   Genes: NP_414638.1

24. UDP-3-O-(3-hydroxymyristoyl)glucosamine acyltransferase, EC 2.3.1.191
   (R)-3-Hydroxytetradecanoyl-[acyl-carrier protein] + UDP-3-O-(3-hydroxytetradecanoyl)-D-glucosamine => Acyl carrier protein + H+ + UDP-2,3-bis(3-hydroxytetradecanoyl)glucosamine  (cytosol)
   Genes: NP_414721.1

25. Lipid A disaccaride synthase, EC 2.4.1.182
   2,3-Bis(3-hydroxytetradecanoyl)-beta-D-glucosaminyl 1-phosphate + UDP-2,3-bis(3-hydroxytetradecanoyl)glucosamine => H+ + Lipid A Disaccharide + UDP  (cytosol)
   Genes: NP_414724.1

26. Tetraacyldisaccharide 4'kinase, EC 2.7.1.130
   ATP + Lipid A Disaccharide => ADP + H+ + 2,3,2'3'-Tetrakis(beta-hydroxymyristoyl)-D-glucosaminyl-1,6-beta-D-glucosamine 1,4'-bisphosphate  (cytosol)
   Genes: NP_415435.1

27. UDP-sugar hydrolase, EC 3.6.1.54
   H2O + UDP-2,3-bis(3-hydroxytetradecanoyl)glucosamine => 2 H+ + 2,3-Bis(3-hydroxytetradecanoyl)-beta-D-glucosaminyl 1-phosphate + UMP  (cytosol)
   Genes: NP_415013.1 or NP_415057.1

28. Endotoxin Synthesis (myristoyl transferase), EC 2.3.1.243
   KDO(2)-lipid IV(A) with laurate + Myristoyl-ACP (n-C14:0ACP) => Acyl carrier protein + KDO(2)-lipid (A)  (cytosol)
   Genes: NP_416369.1

29. Heptosyltransferase I (LPS core synthesis), EC 2.4
   ADP-L-glycero-D-manno-heptose + KDO(2)-lipid (A) => ADP + H+ + Heptosyl-kdo2-lipidA  (cytosol)
   Genes: NP_418078.1

30. Heptosyltransferase II (LPS core synthesis), EC 2
   ADP-L-glycero-D-manno-heptose + Heptosyl-kdo2-lipidA => ADP + H+ + Heptosyl-heptosyl-kdo2-lipidA  (cytosol)
   Genes: NP_418077.1

31. LPS heptose kinase I (LPS core synthesis)
   ATP + Heptosyl-heptosyl-kdo2-lipidA => ADP + H+ + Phospho-heptosyl-heptosyl-kdo2-lipidA  (cytosol)
   Genes: NP_416740.1 or NP_418087.1

32. Heptosyltransferase III (LPS core synthesis)
   ADP-L-glycero-D-manno-heptose + Phospho-heptosyl-heptosyl-kdo2-lipidA => ADP + H+ + Heptosyl-phospho-heptosyl-heptosyl-kdo2-lipidA  (cytosol)
   Genes: NP_418089.1

33. LPS heptose kinase II (LPS core synthesis)
   ATP + Heptosyl-phospho-heptosyl-heptosyl-kdo2-lipidA => ADP + H+ + Phospho-heptosyl-phospho-heptosyl-heptosyl-kdo2-lipidA  (cytosol)
   Genes: NP_418082.1

34. 3-deoxy-D-manno-octulosonic acid transferase III (LPS core biosynthesis)
   CMP-3-deoxy-D-manno-octulosonate + Phospho-heptosyl-phospho-heptosyl-heptosyl-kdo2-lipidA => CMP + H+ + Kdo-phospho-heptosyl-phospho-heptosyl-heptosyl-kdo2-lipidA  (cytosol)
   Genes: NP_418081.1

35. Rhamnosyltransferase I (LPS core biosynthesis)
   DTDP-L-rhamnose + Kdo-phospho-heptosyl-phospho-heptosyl-heptosyl-kdo2-lipidA => DTDP + H+ + Inner core oligosaccharide lipid A (E coli)  (cytosol)
   Genes: NP_418086.1

36. Glucosyltransferase I (LPS core synthesis)
   Inner core oligosaccharide lipid A (E coli) + UDPglucose => Glucosyl-inner core oligosaccharide lipid A + H+ + UDP  (cytosol)
   Genes: NP_418088.1

37. Galactosyltransferase I (LPS core synthesis)
   Glucosyl-inner core oligosaccharide lipid A + UDPglucose => Galactosyl-glucosyl-inner core oligosaccharide lipid A + H+ + UDP  (cytosol)
   Genes: NP_418085.2

38. Glucosyltransferase II (LPS core synthesis)
   Galactosyl-glucosyl-inner core oligosaccharide lipid A + UDPglucose => Glucosyl-galactosyl-glucosyl-inner core oligosaccharide lipid A + H+ + UDP  (cytosol)
   Genes: NP_418084.1

39. Glucosyltransferase III (LPS core synthesis)
   Glucosyl-galactosyl-glucosyl-inner core oligosaccharide lipid A + UDPglucose => Glucosyl-glucosyl-galactosyl-glucosyl-inner core oligosaccharide lipid A + H+ + UDP  (cytosol)
   Genes: NP_417041.1 or NP_418083.1

40. Heptosyltransferase IV (LPS core synthesis), EC 2.4.1.56
   ADP-L-glycero-D-manno-heptose + Glucosyl-glucosyl-galactosyl-glucosyl-inner core oligosaccharide lipid A => ADP + Core oligosaccharide lipid A + H+  (cytosol)
   Genes: NP_418080.1

41. Core oligosaccharide lipid A transport via ABC system (periplasm)
   ATP [cytosol] + Core oligosaccharide lipid A [cytosol] + H2O [cytosol] => ADP [cytosol] + H+ [cytosol] + Phosphate [cytosol] + Core oligosaccharide lipid A [periplasm]
   Genes: NP_414982.1 or NP_415434.1

42. Core oligosaccharide lipid A transport via ABC system (periplasm to extracellular)
   ATP [cytosol] + H2O [cytosol] + Core oligosaccharide lipid A [periplasm] => ADP [cytosol] + H+ [cytosol] + Phosphate [cytosol] + Core oligosaccharide lipid A [extracellular space]
   Genes: NP_417666.1 and NP_417667.1 and NP_417668.1 and NP_418682.1 and NP_418683.4

43. Core oligosaccharide lipid A:hexadecanoate transferase (n-C16:0) (extracellular membrane)
   Core oligosaccharide lipid A + H+ + Hexadecanoate (n-C16:0) => H2O + Hepta-acylated core oligosaccharide lipid A (E. coli)  (extracellular space)
   Genes: NP_415155.1

44. O16 anitgen (x4) ligase (periplasm)
   Core oligosaccharide lipid A + (O16 antigen)x4 undecaprenyl diphosphate => H+ + (O16 antigen)x4 core oligosaccharide lipid A + Undecaprenyl diphosphate  (periplasm)
   Genes: NP_418079.1

45. O16 antigen (x4) core oligosaccharide lipid A transport via ABC system (periplasm to extracellular)
   ATP [cytosol] + H2O [cytosol] + (O16 antigen)x4 core oligosaccharide lipid A [periplasm] => ADP [cytosol] + H+ [cytosol] + Phosphate [cytosol] + (O16 antigen)x4 core oligosaccharide lipid A [extracellular space]
   Genes: NP_417666.1 and NP_417667.1 and NP_417668.1 and NP_418682.1 and NP_418683.4

46. Lipid A transport via ABC system (periplasm)
   ATP [cytosol] + H2O [cytosol] + KDO(2)-lipid (A) [cytosol] => ADP [cytosol] + H+ [cytosol] + Phosphate [cytosol] + KDO(2)-lipid (A) [periplasm]
   Genes: NP_414982.1 or NP_415434.1

47. Lipid A transport via ABC system (periplasm to extracellular)
   ATP [cytosol] + H2O [cytosol] + KDO(2)-lipid (A) [periplasm] => ADP [cytosol] + H+ [cytosol] + Phosphate [cytosol] + KDO(2)-lipid (A) [extracellular space]
   Genes: NP_417666.1 and NP_417667.1 and NP_417668.1 and NP_418682.1 and NP_418683.4

48. Lipid A:hexadecanoate transferase (n-C16:0) (extracellular membrane)
   H+ + Hexadecanoate (n-C16:0) + KDO(2)-lipid (A) => H2O + Hepta-acylated KDO(2)-lipid (A)  (extracellular space)
   Genes: NP_415155.1

49. Phosphoethanolamine transferase (c-C16:1)
   KDO(2)-lipid (A) + Phosphatidylethanolamine (dihexadec-9enoyl, n-C16:1) => 1,2-Diacyl-sn-glycerol (dihexadec-9-enoyl, n-C16:1) + Phosphoethanolamine KDO(2)-lipid (A)  (periplasm)
   Genes: NP_418002.2 or NP_418538.2

50. Phosphoethanolamine lipid A transport via ABC system (periplasm to extracellular)
   ATP [cytosol] + H2O [cytosol] + Phosphoethanolamine KDO(2)-lipid (A) [periplasm] => ADP [cytosol] + H+ [cytosol] + Phosphate [cytosol] + Phosphoethanolamine KDO(2)-lipid (A) [extracellular space]
   Genes: NP_417666.1 and NP_417667.1 and NP_417668.1 and NP_418682.1 and NP_418683.4

51. Phosphoethanolamine transferase (c-C16:1)
   KDO(2)-lipid (A) + Phosphatidylethanolamine (dioctadec-11-enoyl, n-C18:1) => 1,2-Diacyl-sn-glycerol (dioctadec-11-enoyl, n-C18:1) + Phosphoethanolamine KDO(2)-lipid (A)  (periplasm)
   Genes: NP_418002.2 or NP_418538.2

52. Endotoxin Synthesis (palmitoleoyl ACP)
   Cis-hexadec-9-enoyl-[acyl-carrier protein] (n-C16:1) + KDO(2)-lipid IV(A) => Acyl carrier protein + KDO(2)-lipid IV(A) with palmitoleoyl  (cytosol)
   Genes: NP_416879.4

53. Endotoxin Synthesis (myristoyl transferase)
   KDO(2)-lipid IV(A) with palmitoleoyl + Myristoyl-ACP (n-C14:0ACP) => Acyl carrier protein + Cold adapted KDO(2)-lipid (A)  (cytosol)
   Genes: NP_416369.1

54. Lipid (cold) A transport via ABC system (periplasm)
   ATP [cytosol] + H2O [cytosol] + Cold adapted KDO(2)-lipid (A) [cytosol] => ADP [cytosol] + H+ [cytosol] + Phosphate [cytosol] + Cold adapted KDO(2)-lipid (A) [periplasm]
   Genes: NP_415434.1

55. Cold lipid A transport via ABC system (periplasm to extracellular)
   ATP [cytosol] + H2O [cytosol] + Cold adapted KDO(2)-lipid (A) [periplasm] => ADP [cytosol] + H+ [cytosol] + Phosphate [cytosol] + Cold adapted KDO(2)-lipid (A) [extracellular space]
   Genes: NP_417666.1 and NP_417667.1 and NP_417668.1 and NP_418682.1 and NP_418683.4

56. Rhamanosyl-N-acetylglucosamyl-undecaprenyl diphosphate O-acetyltransferase (LPS O16 antigen biosynthesis)
   Acetyl-CoA + Rhamanosyl-N-acetylglucosamyl-undecaprenyl diphosphate => O-acetyl-rhamanosyl-N-acetylglucosamyl-undecaprenyl diphosphate + CoA  (cytosol)
   Genes: NP_416537.1

57. Glucosyltransferase I (LPS O16 antigen biosynthesis)
   O-acetyl-rhamanosyl-N-acetylglucosamyl-undecaprenyl diphosphate + UDPglucose => Glucosyl-O-acetyl-rhamanosyl-N-acetylglucosamyl-undecaprenyl diphosphate + H+ + UDP  (cytosol)
   Genes: NP_416536.1

58. Galactofuranosyltransferase (LPS O16 antigen biosynthesis)
   Glucosyl-O-acetyl-rhamanosyl-N-acetylglucosamyl-undecaprenyl diphosphate + UDP-D-galacto-1,4-furanose => Galactofuranosyl-glucosyl-O-acetyl-rhamanosyl-N-acetylglucosamyl-undecaprenyl diphosphate + H+ + UDP  (cytosol)
   Genes: NP_416538.1

59. Glucosyltransferase II (LPS O16 antigen biosynthesis)
   Galactofuranosyl-glucosyl-O-acetyl-rhamanosyl-N-acetylglucosamyl-undecaprenyl diphosphate + UDPglucose => H+ + O16 antigen undecaprenyl diphosphate + UDP  (cytosol)

60. O16 antigen (flippase, cytoplasm to periplasm)
   O16 antigen undecaprenyl diphosphate [cytosol] => O16 antigen undecaprenyl diphosphate [periplasm]
   Genes: NP_416541.1

61. O16 antigen polymerase (periplasm)
   2 O16 antigen undecaprenyl diphosphate => H+ + (O16 antigen)x2 undecaprenyl diphosphate + Undecaprenyl diphosphate  (periplasm)
   Genes: NP_416531.4 and NP_416539.1

62. O16 antigen polymerase (periplasm)
   (O16 antigen)x2 undecaprenyl diphosphate + O16 antigen undecaprenyl diphosphate => H+ + (O16 antigen)x3 undecaprenyl diphosphate + Undecaprenyl diphosphate  (periplasm)
   Genes: NP_416531.4 and NP_416539.1

63. O16 antigen polymerase (periplasm)
   (O16 antigen)x3 undecaprenyl diphosphate + O16 antigen undecaprenyl diphosphate => H+ + (O16 antigen)x4 undecaprenyl diphosphate + Undecaprenyl diphosphate  (periplasm)
   Genes: NP_416531.4 and NP_416539.1

64. Sedoheptulose 7-phosphate isomerase, EC 5.3.1.28
   Sedoheptulose 7-phosphate => D-Glycero-D-manno-heptose 7-phosphate  (cytosol)
   Genes: NP_414757.1 or NP_417618.1 or NP_418513.4

65. D-glycero-D-manno-heptose 7-phosphate kinase
   ATP + D-Glycero-D-manno-heptose 7-phosphate => ADP + D-Glycero-D-manno-heptose 1,7-bisphosphate + H+  (cytosol)
   Genes: NP_417524.1

66. D-glycero-D-manno-heptose 1,7-bisphosphate phosphatase
   D-Glycero-D-manno-heptose 1,7-bisphosphate + H2O => D-Glycero-D-manno-heptose 1-phosphate + Phosphate  (cytosol)
   Genes: NP_414742.1

67. D-glycero-D-manno-hepose 1-phosphate adenyltransferase, EC 2.7.7.70
   ATP + D-Glycero-D-manno-heptose 1-phosphate + H+ => ADP-D-glycero-D-manno-heptose + Diphosphate  (cytosol)
   Genes: NP_417524.1

68. ADP-D-glycero-D-manno-heptose epimerase, EC 5.1.3.20
   ADP-D-glycero-D-manno-heptose => ADP-L-glycero-D-manno-heptose  (cytosol)
   Genes: NP_418076.1

69. UDP-glucuronate C-4'' decarboxylase, EC 1.1.1.305
   NAD+ + UDP-D-glucuronate => CO2 + NADH + UDP-4-keto-pyranose  (cytosol)
   Genes: NP_416758.1

70. UDP-4''-ketopentose:UDP-4-amino-4-deoxy-L-arabinose aminotransferase, EC 2.6.1.87
   L-Glutamate + UDP-4-keto-pyranose <=> 2-Oxoglutarate + Uridine 5''-diphospho-{beta}-4-deoxy-4-amino-L-arabinose  (cytosol)
   Genes: NP_416756.5

71. UDP-L-Ara4N formyltransferase, EC 2.1.2.13
   10-Formyltetrahydrofolate + Uridine 5''-diphospho-{beta}-4-deoxy-4-amino-L-arabinose => H+ + 5,6,7,8-Tetrahydrofolate + Uridine 5''-diphospho-{beta}-4-deoxy-4-formamido-L-arabinose  (cytosol)
   Genes: NP_416758.1